One subsystem of genome5 (anttonalberdi/metadeep), a genome-scale metabolic model of an organism or community that the file does not name: 6 reactions and 8 genes.
The model file names no subsystems; reactions are grouped by the subsystem or pathway that their identifiers have in BiGG, VMH, KEGG or MetaCyc, so a group may be only a fragment of its pathway.

reaction | equation | compartment | EC | gene rule | PMID
carbamoyl phosphate synthetase | 2 ATP + L-glutamine + hydrogencarbonate + H2O -> L-glutamate + carbamoyl phosphate + 2 ADP + phosphate + 2 H+ | cytosol | - | (NODE_5_length_343829_cov_14.104202_204) or (NODE_5_length_343829_cov_14.104202_203) | -
aspartate carbamoyltransferase | L-aspartate + carbamoyl phosphate -> H+ + N-carbamoyl-L-aspartate + phosphate | cytosol | - | NODE_5_length_343829_cov_14.104202_197 | -
dihydroorotase | H+ + N-carbamoyl-L-aspartate -> (S)-dihydroorotate + H2O | cytosol | - | NODE_5_length_343829_cov_14.104202_205 | -
dihydroorotate dehydrogenase | (S)-dihydroorotate + fumarate -> orotate + succinate | cytosol | - | (NODE_2_length_382724_cov_13.584793_63) or (NODE_5_length_343829_cov_14.104202_201) | -
orotate phosphoribosyltransferase | 5-phospho-α-D-ribose 1-diphosphate + orotate -> orotidine 5'-phosphate + diphosphate | cytosol | - | NODE_5_length_343829_cov_14.104202_198 | -
orotidine-5'-phosphate decarboxylase | orotidine 5'-phosphate + H+ -> UMP + CO2 | cytosol | - | (NODE_5_length_343829_cov_14.104202_198) or (NODE_5_length_343829_cov_14.104202_200) | -

Genes: NODE_5_length_343829_cov_14.104202_197, NODE_5_length_343829_cov_14.104202_205, NODE_5_length_343829_cov_14.104202_204, NODE_5_length_343829_cov_14.104202_203, NODE_5_length_343829_cov_14.104202_198, NODE_5_length_343829_cov_14.104202_200, NODE_2_length_382724_cov_13.584793_63, NODE_5_length_343829_cov_14.104202_201

Subsystem: UMP biosynthesis II